One subsystem of gapfilled_cpd00037_c0 (C-CoMP-STC/GEM-mit1002), a genome-scale metabolic model of an organism or community that the file does not name: 14 reactions and 15 genes.
The model file names no subsystems; reactions are grouped by the subsystem or pathway that their identifiers have in BiGG, VMH, KEGG or MetaCyc, so a group may be only a fragment of its pathway.

1. (R)-Glycerate:NAD+ oxidoreductase, EC 1.1.1.60
   NAD + Glycerate ⇌ NADH + H+ + Tartronate semialdehyde  (cytosol)
   Genes: 1897

2. hydroxypyruvate aldose-ketose-isomerase, EC 5.3.1.22
   Hydroxypyruvate ⇌ Tartronate semialdehyde  (cytosol)
   Genes: 354

3. (R)-Glycerate:NADP+ oxidoreductase, EC 1.1.1.60
   NADP + Glycerate ⇌ NADPH + H+ + Tartronate semialdehyde  (cytosol)
   Genes: 1897

4. isocitrate glyoxylate-lyase (succinate-forming), EC 4.1.3.1
   Isocitrate ⇌ Succinate + Glyoxalate  (cytosol)
   Genes: 2733

5. 4-hydroxy-2-oxoglutarate glyoxylate-lyase (pyruvate-forming), EC 4.1.3.16, 4.1.3.42
   4-Hydroxy-2-oxoglutarate ⇌ Pyruvate + Glyoxalate  (cytosol)
   Genes: (2320 or 2349) and (2320 or 2349)

6. Glycolate:NAD+ oxidoreductase, EC 1.1.1.26, 1.1.1.29, 1.1.99.14
   NAD + Glycolate ⇌ NADH + Glyoxalate + H+  (cytosol)

7. Glycolate:NADP+ oxidoreductase, EC 1.1.1.26, 1.1.1.79
   NADP + Glycolate ⇌ NADPH + Glyoxalate + H+  (cytosol)

8. hydrogen-peroxide:hydrogen-peroxide oxidoreductase, EC 1.11.1.21, 1.11.1.6
   2 H2O + O2 → 2 H2O2  (cytosol)
   Genes: 3418 or 447 or 2381 or 3236 or 2428

9. 10-Formyltetrahydrofolate amidohydrolase, EC 3.5.1.10
   H2O + 10-Formyltetrahydrofolate → Formate + H+ + Tetrahydrofolate  (cytosol)
   Genes: 387

10. Formate:NAD+ oxidoreductase, EC 1.17.1.9, 1.2.1.2
   NAD + Formate → NADH + CO2  (cytosol)
   Genes: 1644

11. glycine synthase, EC 1.4.4.2, 1.8.1.4, 2.1.2.10
   NAD + Glycine + Tetrahydrofolate ⇌ NADH + CO2 + NH3 + 5-10-Methylenetetrahydrofolate  (cytosol)

12. L-Glutamate:ferredoxin oxidoreductase (transaminating), EC 1.4.7.1
   2 L-Glutamate + 2 Oxidizedferredoxin ⇌ 2-Oxoglutarate + L-Glutamine + 2 H+ + 2 Reducedferredoxin  (cytosol)
   Genes: 2045

13. 2-Phosphoglycolate phosphohydrolase, EC 3.1.3.18
   H2O + 2-Phosphoglycolate → Phosphate + Glycolate  (cytosol)
   Genes: 2146 or 1657

14. glycolaldehyde:NAD+ oxidoreductase, EC 1.2.1.21
   H2O + NAD + Glycolaldehyde → NADH + 2 H+ + Glycolate  (cytosol)

Subsystem: Glyoxylate and dicarboxylate metabolism